Purine metabolism - Shigella flexneri 8401 (serotype 5b)
KEGG pathway sfv00230
Organism: Shigella flexneri 8401 (serotype 5b) (Prokaryotes > Bacteria > Enterobacteria > Shigella)
The steps and any description are KEGG's general ones. This genome's genes are matched to them by orthology.
Class: Metabolism > Nucleotide metabolism

[De novo purine biosynthesis, PRPP + glutamine => IMP (module M00048, complete in this genome)]
(1) 5-Phospho-alpha-D-ribose 1-diphosphate + L-Glutamine => 5-Phosphoribosylamine. 5-Phosphoribosylamine + Diphosphate + L-Glutamate <=> L-Glutamine + 5-Phospho-alpha-D-ribose 1-diphosphate + H2O (R01072, EC 2.4.2.14). Catalysed by amidophosphoribosyltransferase: purF (SFV_2381).
(2) 5-Phosphoribosylamine => 5'-Phosphoribosylglycinamide. ATP + 5-Phosphoribosylamine + Glycine <=> ADP + Orthophosphate + 5'-Phosphoribosylglycinamide (R04144, EC 6.3.4.13). Catalysed by phosphoribosylamine---glycine ligase: purD (SFV_4077).
(3) 5'-Phosphoribosylglycinamide => 5'-Phosphoribosyl-N-formylglycinamide. 10-Formyltetrahydrofolate + 5'-Phosphoribosylglycinamide <=> Tetrahydrofolate + 5'-Phosphoribosyl-N-formylglycinamide (R04325, EC 2.1.2.2). Catalysed by phosphoribosylglycinamide formyltransferase 1: purN (SFV_2545). Alternatively: Formate + ATP + 5'-Phosphoribosylglycinamide <=> ADP + Orthophosphate + 5'-Phosphoribosyl-N-formylglycinamide (R06974, EC 6.3.1.21). Catalysed by phosphoribosylglycinamide formyltransferase 2: purT (SFV_1851).
(4) 5'-Phosphoribosyl-N-formylglycinamide => 2-(Formamido)-N1-(5'-phosphoribosyl)acetamidine. ATP + 5'-Phosphoribosyl-N-formylglycinamide + L-Glutamine + H2O <=> ADP + Orthophosphate + 2-(Formamido)-N1-(5'-phosphoribosyl)acetamidine + L-Glutamate (R04463, EC 6.3.5.3). Catalysed by phosphoribosylformylglycinamidine synthase: purL (SFV_2605).
(5) 2-(Formamido)-N1-(5'-phosphoribosyl)acetamidine => Aminoimidazole ribotide. ATP + 2-(Formamido)-N1-(5'-phosphoribosyl)acetamidine <=> ADP + Orthophosphate + Aminoimidazole ribotide (R04208, EC 6.3.3.1). Catalysed by phosphoribosylformylglycinamidine cyclo-ligase: purM (SFV_2544).
(6) Aminoimidazole ribotide => 5-Carboxyamino-1-(5-phospho-D-ribosyl)imidazole. ATP + Aminoimidazole ribotide + HCO3- <=> ADP + Orthophosphate + 5-Carboxyamino-1-(5-phospho-D-ribosyl)imidazole (R07404, EC 6.3.4.18). Catalysed by 5-(carboxyamino)imidazole ribonucleotide synthase: purK (SFV_0480).
(7) 5-Carboxyamino-1-(5-phospho-D-ribosyl)imidazole <=> 1-(5-Phospho-D-ribosyl)-5-amino-4-imidazolecarboxylate (R07405, EC 5.4.99.18). Catalysed by 5-(carboxyamino)imidazole ribonucleotide mutase: purE (SFV_0481).
(8) 1-(5-Phospho-D-ribosyl)-5-amino-4-imidazolecarboxylate <=> 1-(5'-Phosphoribosyl)-5-amino-4-(N-succinocarboxamide)-imidazole. ATP + 1-(5-Phospho-D-ribosyl)-5-amino-4-imidazolecarboxylate + L-Aspartate <=> ADP + Orthophosphate + 1-(5'-Phosphoribosyl)-5-amino-4-(N-succinocarboxamide)-imidazole (R04591, EC 6.3.2.6). Catalysed by phosphoribosylaminoimidazole-succinocarboxamide synthase: purC (SFV_2521).
(9) 1-(5'-Phosphoribosyl)-5-amino-4-(N-succinocarboxamide)-imidazole <=> 1-(5'-Phosphoribosyl)-5-amino-4-imidazolecarboxamide. 1-(5'-Phosphoribosyl)-5-amino-4-(N-succinocarboxamide)-imidazole <=> Fumarate + 1-(5'-Phosphoribosyl)-5-amino-4-imidazolecarboxamide (R04559, EC 4.3.2.2). Catalysed by adenylosuccinate lyase: purB (SFV_1166).
(10) 1-(5'-Phosphoribosyl)-5-amino-4-imidazolecarboxamide => 1-(5'-Phosphoribosyl)-5-formamido-4-imidazolecarboxamide. 10-Formyltetrahydrofolate + 1-(5'-Phosphoribosyl)-5-amino-4-imidazolecarboxamide <=> Tetrahydrofolate + 1-(5'-Phosphoribosyl)-5-formamido-4-imidazolecarboxamide (R04560, EC 2.1.2.3). Catalysed by phosphoribosylaminoimidazolecarboxamide formyltransferase / IMP cyclohydrolase: purH (SFV_4078).
(11) 1-(5'-Phosphoribosyl)-5-formamido-4-imidazolecarboxamide <=> IMP. IMP + H2O <=> 1-(5'-Phosphoribosyl)-5-formamido-4-imidazolecarboxamide (R01127, EC 3.5.4.10). Catalysed by phosphoribosylaminoimidazolecarboxamide formyltransferase / IMP cyclohydrolase: purH.

[Adenine ribonucleotide degradation, AMP => Urate (module M00958, complete in this genome)]
(1) AMP => IMP. Reaction R00181. No gene is listed for this step.
(2) IMP => Inosine. IMP + H2O <=> Inosine + Orthophosphate (R01126, EC 3.1.3.5, 3.1.3.-). Catalysed by 5'-nucleotidase: nagD (SFV_0656); 5'/3'-nucleotidase: surE (SFV_2754); GMP/IMP 5'-nucleotidase: yrfG (SFV_3404).
(3) From the substrate of step 1: AMP => Adenosine. AMP + H2O <=> Adenosine + Orthophosphate (R00183, EC 3.1.3.5). Catalysed by 5'-nucleotidase: nagD; 5'/3'-nucleotidase: surE.
(4) Adenosine => Inosine. Adenosine + H2O <=> Inosine + Ammonia (R01560, EC 3.5.4.4). Catalysed by adenosine deaminase: add (SFV_1640); purine-nucleoside/S-methyl-5'-thioadenosine phosphorylase / adenosine deaminase: yfiH (SFV_2659).
(5) Inosine <=> Hypoxanthine. Inosine + Orthophosphate <=> Hypoxanthine + alpha-D-Ribose 1-phosphate (R01863, EC 2.4.2.1). Catalysed by purine-nucleoside phosphorylase: deoD (SFV_4418); purine-nucleoside/S-methyl-5'-thioadenosine phosphorylase / adenosine deaminase: yfiH; purine/pyrimidine-nucleoside phosphorylase: yaiE (SFV_0356).
(6) Hypoxanthine => Xanthine. Hypoxanthine + NAD+ + H2O <=> Xanthine + NADH + H+ (R01768, EC 1.17.1.4). Catalysed by xanthine dehydrogenase molybdenum-binding subunit: SFV_2931; xanthine dehydrogenase FAD-binding subunit: ygeT (SFV_2932); xanthine dehydrogenase iron-sulfur-binding subunit: SFV_2933.
(7) Xanthine => Urate. Xanthine + NAD+ + H2O <=> Urate + NADH + H+ (R02103, EC 1.17.1.4). Catalysed by xanthine dehydrogenase molybdenum-binding subunit: SFV_2931; xanthine dehydrogenase FAD-binding subunit: ygeT; xanthine dehydrogenase iron-sulfur-binding subunit: SFV_2933.

[Guanine ribonucleotide biosynthesis, IMP => GDP,GTP (module M00050, complete in this genome)]
(1) IMP => Xanthosine 5'-phosphate. IMP + NAD+ + H2O <=> Xanthosine 5'-phosphate + NADH + H+ (R01130, EC 1.1.1.205). Catalysed by IMP dehydrogenase: guaB (SFV_2555).
(2) Xanthosine 5'-phosphate => GMP. ATP + Xanthosine 5'-phosphate + Ammonia <=> AMP + Diphosphate + GMP (R01230, EC 6.3.5.2). Catalysed by GMP synthase (glutamine-hydrolysing): guaA (SFV_2554). Alternatively: ATP + Xanthosine 5'-phosphate + L-Glutamine + H2O <=> AMP + Diphosphate + GMP + L-Glutamate (R01231, EC 6.3.5.2). Catalysed by GMP synthase (glutamine-hydrolysing): guaA.
(3) GMP <=> GDP. ATP + GMP <=> ADP + GDP (R00332, EC 2.7.4.8). Catalysed by guanylate kinase: gmk (SFV_3881).
(4) GDP <=> GTP. ATP + GDP <=> ADP + GTP (R00330, EC 2.7.4.6). Catalysed by nucleoside-diphosphate kinase: ndk (SFV_2565).

[Adenine ribonucleotide biosynthesis, IMP => ADP,ATP (module M00049, complete in this genome)]
(1) IMP => N6-(1,2-Dicarboxyethyl)-AMP. GTP + IMP + L-Aspartate <=> GDP + Orthophosphate + N6-(1,2-Dicarboxyethyl)-AMP (R01135, EC 6.3.4.4). Catalysed by adenylosuccinate synthase: purA (SFV_4335).
(2) N6-(1,2-Dicarboxyethyl)-AMP => AMP. N6-(1,2-Dicarboxyethyl)-AMP <=> Fumarate + AMP (R01083, EC 4.3.2.2). Catalysed by adenylosuccinate lyase: purB.
(3) AMP <=> ADP. ATP + AMP <=> 2 ADP (R00127, EC 2.7.4.3). Catalysed by adenylate kinase: adk (SFV_0447).
(4) ADP <=> ATP. ATP + NDP <=> ADP + Nucleoside triphosphate (R00331, EC 2.7.4.6). Catalysed by nucleoside-diphosphate kinase: ndk.

[Deoxyribonucleotide biosynthesis, ADP/GDP/CDP/UDP => dATP/dGTP/dCTP/dUTP (module M00053, complete in this genome)]
(1) ADP => dADP. dADP + Thioredoxin disulfide + H2O <=> Thioredoxin + ADP (R02017, EC 1.17.4.1). Catalysed by ribonucleoside-diphosphate reductase alpha chain: nrdA (SFV_2307), nrdE (SFV_2828); ribonucleoside-diphosphate reductase beta chain: nrdB (SFV_2308), nrdF (SFV_2827).
(2) dADP <=> dATP. ATP + dADP <=> ADP + dATP (R01137, EC 2.7.4.6). Catalysed by nucleoside-diphosphate kinase: ndk.
(3) New starting compound: GDP => dGDP. dGDP + Thioredoxin disulfide + H2O <=> GDP + Thioredoxin (R02019, EC 1.17.4.1). Catalysed by ribonucleoside-diphosphate reductase alpha chain: nrdA, nrdE; ribonucleoside-diphosphate reductase beta chain: nrdB, nrdF.
(4) dGDP <=> dGTP. ATP + dGDP <=> ADP + dGTP (R01857, EC 2.7.4.6). Catalysed by nucleoside-diphosphate kinase: ndk.
(5) New starting compound: CDP => dCDP. dCDP + Thioredoxin disulfide + H2O <=> Thioredoxin + CDP (R02024, EC 1.17.4.1). Catalysed by ribonucleoside-diphosphate reductase alpha chain: nrdA, nrdE; ribonucleoside-diphosphate reductase beta chain: nrdB, nrdF.
(6) dCDP => dCTP. ATP + dCDP <=> ADP + dCTP (R02326, EC 2.7.4.6). Catalysed by nucleoside-diphosphate kinase: ndk.
(7) New starting compound: UDP => dUDP. dUDP + Thioredoxin disulfide + H2O <=> Thioredoxin + UDP (R02018, EC 1.17.4.1). Catalysed by ribonucleoside-diphosphate reductase alpha chain: nrdA, nrdE; ribonucleoside-diphosphate reductase beta chain: nrdB, nrdF.
(8) dUDP => dUTP. ATP + dUDP <=> ADP + dUTP (R02331, EC 2.7.4.6). Catalysed by nucleoside-diphosphate kinase: ndk.

[Guanine ribonucleotide degradation, GMP => Urate (module M00959, partly present)]
(1) GMP => Guanosine. GMP + H2O <=> Guanosine + Orthophosphate (R01227, EC 3.1.3.5, 3.1.3.-). Catalysed by 5'-nucleotidase: nagD; 5'/3'-nucleotidase: surE; GMP/IMP 5'-nucleotidase: yrfG.
(2) Guanosine <=> Guanine. Guanosine + Orthophosphate <=> Guanine + alpha-D-Ribose 1-phosphate (R02147, EC 2.4.2.1). Catalysed by purine-nucleoside phosphorylase: deoD; purine-nucleoside/S-methyl-5'-thioadenosine phosphorylase / adenosine deaminase: yfiH; purine/pyrimidine-nucleoside phosphorylase: yaiE.
(3) Guanine => Xanthine. Reaction R01676. No gene is listed for this step.
(4) Xanthine => Urate. Reaction R02103 (SFV_2931, ygeT, SFV_2933), as in step 7 of module M00958.

[Further reactions]
5-Hydroxyisourate => 5-Hydroxy-2-oxo-4-ureido-2,5-dihydro-1H-imidazole-5-carboxylate. 5-Hydroxyisourate + H2O <=> 5-Hydroxy-2-oxo-4-ureido-2,5-dihydro-1H-imidazole-5-carboxylate (R06601, EC 3.5.2.17). Catalysed by 5-hydroxyisourate hydrolase: SFV_2015.
D-Ribose 5-phosphate => 5-Phospho-alpha-D-ribose 1-diphosphate. ATP + D-Ribose 5-phosphate <=> AMP + 5-Phospho-alpha-D-ribose 1-diphosphate (R01049, EC 2.7.6.1). Catalysed by ribose-phosphate pyrophosphokinase: prsA (SFV_1221).
1-(5'-Phosphoribosyl)-5-amino-4-imidazolecarboxamide <=> 5-Amino-4-imidazolecarboxyamide. 1-(5'-Phosphoribosyl)-5-amino-4-imidazolecarboxamide + Diphosphate <=> 5-Amino-4-imidazolecarboxyamide + 5-Phospho-alpha-D-ribose 1-diphosphate (R04378, EC 2.4.2.7). Catalysed by adenine phosphoribosyltransferase: apt (SFV_0442).
AMP => Adenine. AMP + H2O <=> Adenine + D-Ribose 5-phosphate (R00182, EC 3.2.2.4). Catalysed by AMP nucleosidase: amn (SFV_2053); pyrimidine/purine-5'-nucleotide nucleosidase: ygdH (SFV_2662).
Adenine => Hypoxanthine. Adenine + H2O <=> Hypoxanthine + Ammonia (R01244, EC 3.5.4.2). Catalysed by adenine deaminase: yicP (SFV_3844).
Hypoxanthine => IMP. IMP + Diphosphate <=> Hypoxanthine + 5-Phospho-alpha-D-ribose 1-diphosphate (R01132, EC 2.4.2.8). Catalysed by hypoxanthine phosphoribosyltransferase: hpt (SFV_0116).
Adenine <=> Deoxyadenosine. Deoxyadenosine + Orthophosphate <=> Adenine + 2-Deoxy-D-ribose 1-phosphate (R02557, EC 2.4.2.1). Catalysed by purine-nucleoside phosphorylase: deoD.
dAMP <=> dADP. ATP + dAMP <=> ADP + dADP (R01547, EC 2.7.4.3). Catalysed by adenylate kinase: adk.
dAMP <=> Deoxyadenosine. dAMP + H2O <=> Deoxyadenosine + Orthophosphate (R02088, EC 3.1.3.5, 3.1.3.89). Catalysed by 5'-nucleotidase: nagD; 5'/3'-nucleotidase: surE; 5'-deoxynucleotidase: SFV_2358.
Deoxyadenosine => Deoxyinosine. Deoxyadenosine + H2O <=> Deoxyinosine + Ammonia (R02556, EC 3.5.4.4). Catalysed by adenosine deaminase: add.
Deoxyinosine <=> Hypoxanthine. Deoxyinosine + Orthophosphate <=> Hypoxanthine + 2-Deoxy-D-ribose 1-phosphate (R02748, EC 2.4.2.1). Catalysed by purine-nucleoside phosphorylase: deoD.
AMP <=> Adenine. AMP + Diphosphate <=> Adenine + 5-Phospho-alpha-D-ribose 1-diphosphate (R00190, EC 2.4.2.7). Catalysed by adenine phosphoribosyltransferase: apt.
Inosine <=> IMP. ATP + Inosine <=> ADP + IMP (R01131, EC 2.7.1.73). Catalysed by inosine kinase: gsk (SFV_0450).
Adenosine <=> Adenine. Adenosine + Orthophosphate <=> Adenine + alpha-D-Ribose 1-phosphate (R01561, EC 2.4.2.1). Catalysed by purine-nucleoside phosphorylase: deoD; purine-nucleoside/S-methyl-5'-thioadenosine phosphorylase / adenosine deaminase: yfiH; purine/pyrimidine-nucleoside phosphorylase: yaiE.
Xanthine => Xanthosine 5'-phosphate. Xanthosine 5'-phosphate + Diphosphate <=> Xanthine + 5-Phospho-alpha-D-ribose 1-diphosphate (R02142, EC 2.4.2.22, 2.4.2.8). Catalysed by hypoxanthine phosphoribosyltransferase: hpt; xanthine phosphoribosyltransferase: gpt (SFV_0292).
Xanthosine 5'-phosphate => Xanthosine. Xanthosine 5'-phosphate + H2O <=> Xanthosine + Orthophosphate (R02719, EC 3.1.3.5). Catalysed by 5'-nucleotidase: nagD; 5'/3'-nucleotidase: surE.
Xanthosine <=> Xanthine. Xanthosine + Orthophosphate <=> Xanthine + alpha-D-Ribose 1-phosphate (R02297, EC 2.4.2.1). Catalysed by purine-nucleoside phosphorylase: deoD; purine/pyrimidine-nucleoside phosphorylase: yaiE.
Allantoate => (S)-Ureidoglycine. Allantoate + H2O <=> (S)-Ureidoglycine + Ammonia + CO2 (R02423, EC 3.5.3.9). Catalysed by allantoate deiminase: ylbB (SFV_0477).
(S)-Ureidoglycine => (S)-Ureidoglycolate. (S)-Ureidoglycine + H2O <=> (S)-Ureidoglycolate + Ammonia (R05554, EC 3.5.3.26). Catalysed by (S)-ureidoglycine aminohydrolase: ylbA (SFV_0476).
(S)-Ureidoglycolate <=> Urea + Glyoxylate. (S)-Ureidoglycolate <=> Glyoxylate + Urea (R00776, EC 4.3.2.3). Catalysed by ureidoglycolate lyase: ybbT (SFV_0472).
Oxalureate => Oxamate + Carbamoyl phosphate. Carbamoyl phosphate + Oxamate <=> Orthophosphate + Oxalureate (R02937, EC 2.1.3.5). Catalysed by oxamate carbamoyltransferase subunit AllH: ylbF (SFV_0478).
Carbamoyl phosphate => HCO3- + Ammonia. ATP + Ammonia + HCO3- <=> ADP + Carbamoyl phosphate + H2O (R00150, EC 2.7.2.2). Catalysed by carbamate kinase: arcC (SFV_0479).
P1,P4-Bis(5'-adenosyl)tetraphosphate => ADP. P1,P4-Bis(5'-adenosyl)tetraphosphate + H2O <=> 2 ADP (R00125, EC 3.6.1.41). Catalysed by bis(5'-nucleosyl)-tetraphosphatase (symmetrical): apaH (SFV_0043).
ATP => AMP. ATP + H2O <=> AMP + Diphosphate (R00087, EC 3.6.1.9). Catalysed by nucleoside triphosphate diphosphatase: mazG (SFV_2674).
ATP => 3',5'-Cyclic AMP. ATP <=> 3',5'-Cyclic AMP + Diphosphate (R00089, EC 4.6.1.1). Catalysed by adenylate cyclase, class 1: cyaA (SFV_3696).
3',5'-Cyclic AMP => AMP. 3',5'-Cyclic AMP + H2O <=> AMP (R00191, EC 3.1.4.53). Catalysed by 3',5'-cyclic-AMP phosphodiesterase: icc (SFV_3077).
ATP => dATP. ATP + Formate <=> dATP + CO2 + H2O (R11634, EC 1.1.98.6). Catalysed by ribonucleoside-triphosphate reductase (formate): nrdD (SFV_4253).
GMP => IMP. IMP + Ammonia + NADP+ <=> GMP + NADPH + H+ (R01134, EC 1.7.1.7). Catalysed by GMP reductase: guaC (SFV_0096).
GMP <=> Guanosine. ATP + Guanosine <=> ADP + GMP (R01228, EC 2.7.1.73). Catalysed by inosine kinase: gsk.
Guanine => GMP. GMP + Diphosphate <=> Guanine + 5-Phospho-alpha-D-ribose 1-diphosphate (R01229, EC 2.4.2.22, 2.4.2.8). Catalysed by hypoxanthine phosphoribosyltransferase: hpt; xanthine phosphoribosyltransferase: gpt.
dGTP => dGMP. dGTP + H2O <=> dGMP + Diphosphate (R01855, EC 3.6.1.-). Catalysed by XTP/dITP diphosphohydrolase: yggV (SFV_3008).
dGMP <=> Deoxyguanosine. dGMP + H2O <=> Deoxyguanosine + Orthophosphate (R01968, EC 3.1.3.5, 3.1.3.89). Catalysed by 5'-nucleotidase: nagD; 5'/3'-nucleotidase: surE; 5'-deoxynucleotidase: SFV_2358.
dGMP <=> dGDP. ATP + dGMP <=> ADP + dGDP (R02090, EC 2.7.4.8). Catalysed by guanylate kinase: gmk.
N6-Succino-2-amino-2'-deoxyadenylate => dZMP. N6-Succino-2-amino-2'-deoxyadenylate <=> dZMP + Fumarate (R12851, EC 4.3.2.2). Catalysed by adenylosuccinate lyase: purB.
dZMP => dZDP. dZMP + ATP <=> dZDP + ADP (R12852, EC 2.7.4.8). Catalysed by guanylate kinase: gmk.
dZDP => dZTP. dZDP + ATP <=> dZTP + ADP (R12853, EC 2.7.4.6). Catalysed by nucleoside-diphosphate kinase: ndk.
Deoxyguanosine <=> Guanine. Deoxyguanosine + Orthophosphate <=> Guanine + 2-Deoxy-D-ribose 1-phosphate (R01969, EC 2.4.2.1). Catalysed by purine-nucleoside phosphorylase: deoD.
dGTP => Deoxyguanosine. dGTP + H2O <=> Deoxyguanosine + Triphosphate (R01856, EC 3.1.5.1). Catalysed by dGTPase: dgt (SFV_0145).
GTP => GMP. GTP + H2O <=> GMP + Diphosphate (R00426, EC 3.6.1.9). Catalysed by nucleoside triphosphate diphosphatase: mazG.
GTP => Guanosine 3'-diphosphate 5'-triphosphate. ATP + GTP <=> AMP + Guanosine 3'-diphosphate 5'-triphosphate (R00429, EC 2.7.6.5). Catalysed by GTP pyrophosphokinase: relA (SFV_2673); GTP diphosphokinase / guanosine-3',5'-bis(diphosphate) 3'-diphosphatase: spoT (SFV_3879).
Guanosine 3'-diphosphate 5'-triphosphate <=> Guanosine 3',5'-bis(diphosphate). Guanosine 3'-diphosphate 5'-triphosphate + H2O <=> Guanosine 3',5'-bis(diphosphate) + Orthophosphate (R03409, EC 3.6.1.11, 3.6.1.40). Catalysed by exopolyphosphatase / guanosine-5'-triphosphate,3'-diphosphate pyrophosphatase: ppx (SFV_2547), gppA (SFV_3725).
Guanosine 3',5'-bis(diphosphate) <=> GDP. Guanosine 3',5'-bis(diphosphate) + H2O <=> GDP + Diphosphate (R00336, EC 3.1.7.2). Catalysed by GTP diphosphokinase / guanosine-3',5'-bis(diphosphate) 3'-diphosphatase: spoT.
GTP => 3',5'-Cyclic GMP. GTP <=> 3',5'-Cyclic GMP + Diphosphate (R00434, EC 4.6.1.1). Catalysed by adenylate cyclase, class 1: cyaA.
GTP => dGTP. GTP + Formate <=> dGTP + CO2 + H2O (R11633, EC 1.1.98.6). Catalysed by ribonucleoside-triphosphate reductase (formate): nrdD.
ITP => IDP. ITP + H2O <=> IDP + Orthophosphate (R00719, EC 3.6.1.73). Catalysed by inosine/xanthosine triphosphatase: yjjX (SFV_4428).
IDP <=> ITP. ATP + IDP <=> ADP + ITP (R00722, EC 2.7.4.6). Catalysed by nucleoside-diphosphate kinase: ndk.
ITP => IMP. ITP + H2O <=> IMP + Diphosphate (R00720, EC 3.6.1.66). Catalysed by XTP/dITP diphosphohydrolase: yggV; nucleoside triphosphate diphosphatase: mazG.
ADP-ribose => D-Ribose 5-phosphate. ADP-ribose + H2O <=> AMP + D-Ribose 5-phosphate (R01054, EC 3.6.1.13, 3.6.1.-). Catalysed by ADP-ribose diphosphatase: yqiE (SFV_3079); ADP compounds hydrolase: yrfE (SFV_3402).
alpha-D-Ribose 1-phosphate <=> D-Ribose 5-phosphate (R01057, EC 5.4.2.2, 5.4.2.7). Catalysed by phosphoglucomutase: pgm (SFV_0643); phosphopentomutase: yhfW (SFV_3385), deoB (SFV_4417).
XTP => Xanthosine 5'-phosphate. XTP + H2O <=> Xanthosine 5'-phosphate + Diphosphate (R02720, EC 3.6.1.66). Catalysed by XTP/dITP diphosphohydrolase: yggV.
dIDP <=> dITP. ATP + dIDP <=> ADP + dITP (R03530, EC 2.7.4.6). Catalysed by nucleoside-diphosphate kinase: ndk.
dITP => 2'-Deoxyinosine 5'-phosphate. dITP + H2O <=> 2'-Deoxyinosine 5'-phosphate + Diphosphate (R03531, EC 3.6.1.66). Catalysed by XTP/dITP diphosphohydrolase: yggV.
2',3'-Cyclic AMP => 3'-AMP. 2',3'-Cyclic AMP + H2O <=> 3'-AMP (R03537, EC 3.1.4.16). Catalysed by 2',3'-cyclic-nucleotide 2'-phosphodiesterase / 3'-nucleotidase: cpdB (SFV_4274).
3'-AMP => Adenosine. 3'-AMP + H2O <=> Adenosine + Orthophosphate (R01562, EC 3.1.3.6). Catalysed by 2',3'-cyclic-nucleotide 2'-phosphodiesterase / 3'-nucleotidase: cpdB; 5'/3'-nucleotidase: surE.
2',3'-Cyclic GMP => Guanosine 3'-phosphate. 2',3'-Cyclic GMP + H2O <=> Guanosine 3'-phosphate (R05135, EC 3.1.4.16). Catalysed by 2',3'-cyclic-nucleotide 2'-phosphodiesterase / 3'-nucleotidase: cpdB.
Guanosine 3'-phosphate => Guanosine. Guanosine 3'-phosphate + H2O <=> Guanosine + Orthophosphate (R02148, EC 3.1.3.6). Catalysed by 2',3'-cyclic-nucleotide 2'-phosphodiesterase / 3'-nucleotidase: cpdB; 5'/3'-nucleotidase: surE.
Sulfate => Adenylyl sulfate. ATP + Sulfate <=> Diphosphate + Adenylyl sulfate (R00529, EC 2.7.7.4). Catalysed by sulfate adenylyltransferase subunit 1: cysN (SFV_2747); sulfate adenylyltransferase subunit 2: cysD (SFV_2746).
Adenylyl sulfate => 3'-Phosphoadenylyl sulfate. ATP + Adenylyl sulfate <=> ADP + 3'-Phosphoadenylyl sulfate (R00509, EC 2.7.1.25). Catalysed by adenylylsulfate kinase: cysC (SFV_2748).

[Compounds on the reference map, across all species]
ATP; ADP; CO2; Ammonia; AMP; GDP; Glycine; DNA; GTP; RNA; Glyoxylate; 3'-Phosphoadenylyl sulfate; Adenosine 3',5'-bisphosphate; Sulfate; L-Glutamine; ITP; Urea; IDP; D-Ribose 5-phosphate; 5-Phospho-alpha-D-ribose 1-diphosphate; IMP; dATP; GMP; Adenine; Carbamoyl phosphate; dADP; Oxalate; Adenosine; Adenylyl sulfate; Guanine; Hypoxanthine; dGTP; HCO3-; Inosine; ADP-ribose; Deoxyguanosine; dAMP; dGDP; dGMP; Urate; Xanthine; Guanosine; Allantoate; Deoxyadenosine; 3',5'-Cyclic AMP; (S)-Ureidoglycolate; alpha-D-Ribose 1-phosphate; Xanthosine 5'-phosphate; XTP; Oxalureate; 3',5'-Cyclic GMP; Guanosine 3',5'-bis(diphosphate); P1,P4-Bis(5'-adenosyl)tetraphosphate; P1,P4-Bis(5'-guanosyl) tetraphosphate; dIDP; dITP; 3'-AMP; Oxamate; Xanthosine; (S)-Ureidoglycine; (R)(-)-Allantoin; (S)-Allantoin; 2',3'-Cyclic AMP; N-Formiminoglycine; 5-Phosphoribosylamine; Aminoimidazole ribotide; Adenosine tetraphosphate; Inosine 5'-tetraphosphate; N6-(1,2-Dicarboxyethyl)-AMP; 5'-Phosphoribosylglycinamide; 5-Amino-4-imidazolecarboxyamide; 5'-Phosphoribosyl-N-formylglycinamide; P1,P4-Bis(5'-xanthosyl) tetraphosphate; Guanosine 3'-diphosphate 5'-triphosphate; 2-(Formamido)-N1-(5'-phosphoribosyl)acetamidine; 1-(5'-Phosphoribosyl)-5-amino-4-imidazolecarboxamide; 1-(5'-Phosphoribosyl)-5-formamido-4-imidazolecarboxamide; 1-(5-Phospho-D-ribosyl)-5-amino-4-imidazolecarboxylate; 1-(5'-Phosphoribosyl)-5-amino-4-(N-succinocarboxamide)-imidazole; 5-Aminoimidazole; Deoxyinosine; Urate-3-ribonucleoside; 5-Ureido-4-imidazole carboxylate; 5-Amino-4-imidazole carboxylate; Acetyl adenylate; Guanosine 3'-phosphate; 2',3'-Cyclic GMP; Imidazolone; 2'-Deoxyinosine 5'-phosphate; P1,P3-Bis(5'-adenosyl) triphosphate; 5'-Benzoylphosphoadenosine; 5'-Butyrylphosphoinosine; 5-Hydroxyisourate; 5-Hydroxy-2-oxo-4-ureido-2,5-dihydro-1H-imidazole-5-carboxylate; 5-Carboxyamino-1-(5-phospho-D-ribosyl)imidazole; N6-Succino-2-amino-2'-deoxyadenylate; dZMP; dZDP; dZTP; 8-Hydroxyadenine; 2,8-Dihydroxyadenine

[Modules complete in this genome]
De novo purine biosynthesis, PRPP + glutamine => IMP (M00048)
Adenine ribonucleotide biosynthesis, IMP => ADP,ATP (M00049)
Guanine ribonucleotide biosynthesis, IMP => GDP,GTP (M00050)
Deoxyribonucleotide biosynthesis, ADP/GDP/CDP/UDP => dATP/dGTP/dCTP/dUTP (M00053)
PRPP biosynthesis, ribose-5P => PRPP (M00005)
Adenine ribonucleotide degradation, AMP => Urate (M00958)

[Related pathways]
Pentose phosphate pathway; Arginine biosynthesis; Alanine, aspartate and glutamate metabolism; Glycine, serine and threonine metabolism; Histidine metabolism; Glyoxylate and dicarboxylate metabolism; Thiamine metabolism; Riboflavin metabolism; Folate biosynthesis
